AGORA2 Salmonella enterica subsp enterica serovar Typhimurium str STm11: Miscellaneous
Organism: Salmonella enterica subsp enterica serovar Typhimurium str STm11
17 reactions and 33 genes.

1. ADP:alpha-D-aldose-1-phosphate adenylyltransferase (AAPAT)
   ADP + beta-L-Aldose 1-phosphate <=> ADP-aldose + hydrogenphosphate  (cytosol)
   Genes: WP_001092263.1

2. Amide hydrolase (AMDH)
   Amide + Water <=> R total + Ammonium  (cytosol)
   Genes: B579_RS50705 or WP_000800210.1

3. cyclic 2,3-diphosphoglycerate synthase (CSDPGS)
   2,3-bisphosphonato-D-glycerate(5-) + ATP + proton <=> ADP + Cyclic 2,3-bisphospho-D-glycerate + hydrogenphosphate  (cytosol)
   Genes: WP_001219245.1 or B579_RS32885

4. D-Glyceraldehyde 3-phosphate phosphatase (GLYALDPP)
   L-arginine + Glyceraldehyde 3-phosphate <=> proton + L-N2-(2-Carboxyethyl)arginine + hydrogenphosphate  (cytosol)
   Genes: WP_000357288.1 or B579_RS45170

5. Carboxylic Acid Dissociation (H2CO3D), EC 4.2.1.1
   Carbon dioxide + Water <=> proton + Bicarbonate  (cytosol)
   Genes: (B579_RS34590 or WP_001541566.1 or B579_RS0227080) or WP_000651591.1
   MetaNetX MNXR2856

6. Peptidylproline Cis-Trans-Isomerase (HMR_9492), EC 5.2.1.8
   Peptidylproline-(Omega=0) <=> Peptidylproline-(Omega=180)  (cytosol)
   Genes: WP_000969434.1 or WP_000861341.1
   Rhea 16240; KEGG R04273

7. Aminoacyl-tRNA Aminoacylhydrolase (HMR_9522), EC 3.1.1.29
   N-Substituted-Aminoacyl-tRNA + Water => N-Substituted-Amino-Acid + tRNA  (cytosol)
   Genes: B579_RS39480
   Rhea 54451; KEGG R04238

8. S-Adenosyl-L-Methionine:2- (3-Carboxy-3-Aminopropyl)-L-Histidine Methyltransferase (HMR_9549), EC 2.1.1.98
   Peptide-2-[3-Carboxy-3-(Methylammonio)Propyl]-L-Histidine + S-Adenosyl-L-homocysteine + proton <=> Peptide-2-(3-Carboxy-3-Aminopropyl)-L-Histidine + S-Adenosyl-L-methionine  (cytosol)
   Genes: WP_000068738.1
   Rhea 36422; KEGG R04481

9. 2-Oxo-acid carboxy-lyase (OACL)
   2-Oxocarboxylate + proton <=> Aldehyde + Carbon dioxide  (cytosol)
   Genes: B579_RS42255

10. primary_alcohol:NAD+ oxidoreductase (POHNADOR)
   Primary alcohol + Nicotinamide adenine dinucleotide <=> Aldehyde + proton + Nicotinamide adenine dinucleotide - reduced  (cytosol)
   Genes: WP_001058724.1 or B579_RS31135 or WP_000152563.1 or B579_RS36600 or WP_000864924.1 or B579_RS40855

11. alcohol:NAD+ oxidoreductase (OHNADOR)
   2-Hydroxymethylnaphthalene + Nicotinamide adenine dinucleotide <=> 2-Naphthaldehyde + proton + Nicotinamide adenine dinucleotide - reduced  (cytosol)
   Genes: B579_RS31135 or WP_001058724.1 or WP_000864924.1 or B579_RS40855 or WP_000152563.1 or B579_RS36600

12. alcohol:NAD+ oxidoreductase (OHOR)
   1-Hydroxymethylnaphthalene + Nicotinamide adenine dinucleotide <=> 1-Naphthaldehyde + proton + Nicotinamide adenine dinucleotide - reduced  (cytosol)
   Genes: WP_001058724.1 or B579_RS31135 or WP_000864924.1 or B579_RS40855 or WP_000152563.1 or B579_RS36600

13. Orthophosphoric-monoester phosphohydrolase (alkaline optimum) (OPMEPH)
   Water + Phosphate monoester <=> proton + alcohol + hydrogenphosphate  (cytosol)
   Genes: WP_000217910.1 or WP_010988986.1 or WP_000985572.1

14. NAD+:peptide-diphthamide N-(ADP-D-ribosyl)transferase (PDT)
   Nicotinamide adenine dinucleotide + Peptide diphthamide <=> proton + Nicotinamide + Peptide N-(ADP-D-ribosyl)diphthamide  (cytosol)
   Genes: B579_RS33395 or WP_000477838.1

15. [Acetyl-CoA carboxylase] phosphate phosphohydrolase (PPH)
   [Acetyl-CoA carboxylase] phosphate + Water <=> [Acetyl-CoA carboxylase] + proton + hydrogenphosphate  (cytosol)
   Genes: WP_000482224.1

16. Peroxidase (Multiple Substrates) (PRDX), EC 1.11.1.21, 1.11.1.6, 1.11.1.7
   Hydrogen peroxide + methanol => formaldehyde + 2 Water  (cytosol)
   Genes: (WP_000488349.1 or WP_000019119.1 or B579_RS45865 or B579_RS50770) or (B579_RS50770 or WP_000244731.1)
   Rhea 30694; KEGG R00602; MetaNetX MNXR103159

17. Secondary_alcohol:NAD+ oxidoreductase (SOHOR)
   Secondary alcohol + Nicotinamide adenine dinucleotide <=> proton + Ketone + Nicotinamide adenine dinucleotide - reduced  (cytosol)
   Genes: WP_001058724.1 or B579_RS31135 or B579_RS40855 or WP_000864924.1 or B579_RS36600 or WP_000152563.1